One subsystem of Generated by homology with MetaCyc database (JunGeng/Microbiota-D3), a genome-scale metabolic model of Hoylesella buccalis ATCC 35310: 5 reactions and 9 genes.

1. fumarase;fumarate hydratase;fumarase C;fumarase A;fumarase B, EC 4.2.1.2
   (S)-malate <=> fumarate + H2O  (system)
   Genes: WP_004348888.1

2. 2-oxoglutarate synthase;2-oxoglutarate:acceptor oxidoreductase;2-oxoglutarate:ferredoxin oxidoreductase, EC 1.2.7.3
   2-oxoglutarate + CoA + 2 Oxidized-ferredoxins <=> CO2 + H+ + 2 Reduced-ferredoxins + succinyl-CoA  (system)
   Genes: WP_004347560.1 or WP_004347561.1 or WP_004348378.1 or WP_004348380.1

3. pyruvate synthase;pyruvate:ferredoxin oxidoreductase;pyruvate ferredoxin oxidoreductase;pyruvate-ferredoxin oxidoreductase, EC 1.2.7.1
   CoA + 2 Oxidized-ferredoxins + pyruvate <=> acetyl-CoA + CO2 + H+ + 2 Reduced-ferredoxins  (system)
   Genes: WP_004349530.1

4. succinyl-CoA synthetase (ADP-forming);succinate-CoA ligase;Succinyl-CoA ligase;succinyl-CoA ligase, EC 6.2.1.5
   ATP + CoA + succinate <=> ADP + phosphate + succinyl-CoA  (system)
   Genes: WP_004350736.1 or WP_004350737.1

5. malate dehydrogenase;malate dehydrogenase (NAD-linked);malate dehydrogenase (NAD), EC 1.1.1.37
   (S)-malate + NAD+ <=> NADH + oxaloacetate + H+  (system)
   Genes: NQ518_RS11795 [WP_004350074.1]

Subsystem: reductive TCA cycle I